One subsystem of 386585.154 (emmamglass/ProbioticsAndWomensHealth), a genome-scale metabolic model of Escherichia coli O157:H7 str. Sakai: 4 reactions and 6 genes.
The model file names no subsystems; reactions are grouped by the subsystem or pathway that their identifiers have in BiGG, VMH, KEGG or MetaCyc, so a group may be only a fragment of its pathway.
Identifiers like elr:ECO55CA74_17750 are KEGG genes, often of other species, which seem to stand in for this genome's matching genes.

1. Dienelactone Hydrolase, EC 3.1.1.45
   2-Chloro-5-methyl-cis-dienelactone + H2O <=> 2-Chloro-5-methylmaleylacetate + H+  (cytosol)
   Genes: elr:ECO55CA74_17750 or ecs:ECs4760 or lgl:AO203_08880 or dpg:DESPIGER_0862

2. Dienelactone Hydrolase, EC 3.1.1.45
   3-Chloro-2-methylmaleylacetate + H+ => 3-Chloro-2-methyldienelactone + H2O  (cytosol)
   Genes: elr:ECO55CA74_17750 or ecs:ECs4760 or lgl:AO203_08880 or dpg:DESPIGER_0862

3. toluene, ferredoxin:oxygen oxidoreductase, EC 1.14.13.-, 1.14.15.-
   Phenylcarbinol + H2O + Oxidizedferredoxin <=> Toluol + O2 + 2 H+ + Reducedferredoxin  (cytosol)
   Genes: ag:AAA26027

4. R05599, EC 4.2.1.-
   E-Phenylitaconyl-CoA + H2O <=> (Hydroxymethylphenyl)succinyl-CoA  (cytosol)
   Genes: tbh:Tbon_00390

Genes: elr:ECO55CA74_17750, ecs:ECs4760, lgl:AO203_08880, dpg:DESPIGER_0862, ag:AAA26027, tbh:Tbon_00390

Subsystem: Toluene degradation